One subsystem of reduced_model_S3 (LewisLabUCSD/iCHO3K), a genome-scale metabolic model of an organism or community that the file does not name: 14 reactions and 15 genes.

reaction | equation | compartment | EC | gene rule | PMID
UDP-GlcNAc:betaGal beta-1,3-N-acetylglucosaminyltransferase 5 | udp-n-acetyl-d-glucosamine + galactosyl glucosyl ceramide -> proton + udp c9h11n2o12p2 + n-acetyl-beta-d-glucosaminyl-(1->3)-beta-d-galactosyl-(1->4)-beta-d-glucosylceramide | Golgi apparatus | - | B3gnt5 | -
Beta galactosyltransferase | udpgalactose + n-acetyl-beta-d-glucosaminyl-(1->3)-beta-d-galactosyl-(1->4)-beta-d-glucosylceramide -> proton + udp c9h11n2o12p2 + lc4cer | Golgi apparatus | - | B3galt1 or B3galt2 | -
ST3 beta-galactoside alpha-2,3-sialyltransferase 3 | lc4cer + cmp-n-acetylneuraminate -> proton + (gal)3 (glc)1 (glcnac)1 (cer)1 + cmp c9h12n3o8p | Golgi apparatus | - | St3gal3 | -
fucosyltransferase 3 (galactoside 3(4)-L-fucosyltransferase, Lewis blood group included) 1 | gdp-l-fucose + (gal)3 (glc)1 (glcnac)1 (cer)1 -> proton + gdp c10h12n5o11p2 + iv3-a-neu5ac,iii4-a-fuc-lc4cer | Golgi apparatus | - | Fut | -
UDP-GlcNAc:betaGal beta-1,3-N-acetylglucosaminyltransferase 3, Golgi apparatus | udpgalactose + n-acetyl-beta-d-glucosaminyl-(1->3)-beta-d-galactosyl-(1->4)-beta-d-glucosylceramide -> proton + udp c9h11n2o12p2 + lactoneotetraosylceramide | Golgi apparatus | - | B4galt1 or B4galt2 or B4galt3 or B4galt4 or B3gnt3 | -
UDP-GlcNAc:betaGal beta-1,3-N-acetylglucosaminyltransferase 1 | lactoneotetraosylceramide + udp-n-acetyl-d-glucosamine -> proton + udp c9h11n2o12p2 + nlc5cer | Golgi apparatus | - | B3gnt2 or B3gnt4 or B3gnt3 | -
UDP-GlcNAc:betaGal beta-1,3-N-acetylglucosaminyltransferase 3, Golgi apparatus | udpgalactose + nlc5cer -> proton + udp c9h11n2o12p2 + nLc6Cer | Golgi apparatus | - | B4galt1 or B4galt3 or B4galt4 or B3gnt3 | -
UDP-GlcNAc:betaGal beta-1,3-N-acetylglucosaminyltransferase 1 | udp-n-acetyl-d-glucosamine + nLc6Cer -> proton + udp c9h11n2o12p2 + nlc7cer | Golgi apparatus | - | B3gnt2 | -
UDP-GlcNAc:betaGal beta-1,3-N-acetylglucosaminyltransferase 3, Golgi apparatus | udpgalactose + nlc7cer -> proton + udp c9h11n2o12p2 + (Gal)4 (Glc)1 (GlcNAc)3 (Cer)1 | Golgi apparatus | - | B3galt1 or B3galt2 or B3galt5 or B3gnt3 | -
Alpha-(1,3)-fucosyltransferase | (Gal)4 (Glc)1 (GlcNAc)3 (Cer)1 + gdp-l-fucose -> proton + gdp c10h12n5o11p2 + (gal)4 (glc)1 (glcnac)3 (lfuc)1 (cer)1 | Golgi apparatus | - | Fut9 | -
Alpha-(1,3)-fucosyltransferase | gdp-l-fucose + (gal)4 (glc)1 (glcnac)3 (lfuc)1 (cer)1 -> proton + gdp c10h12n5o11p2 + (gal)4 (glc)1 (glcnac)3 (lfuc)2 (cer)1 (13-14) | Golgi apparatus | - | Fut9 | -
Alpha-(1,3)-fucosyltransferase | gdp-l-fucose + (gal)4 (glc)1 (glcnac)3 (lfuc)2 (cer)1 (13-14) -> proton + gdp c10h12n5o11p2 + (gal)4 (glc)1 (glcnac)3 (lfuc)3 (cer)1 (13 - 14) | Golgi apparatus | - | Fut9 | -
Type 2 lactosamine alpha-2,3-sialyltransferase | lactoneotetraosylceramide + cmp-n-acetylneuraminate -> proton + alpha-n-acetylneuraminosyl-(2->3)-beta-d-galactosyl-(1->4)-n-acetyl-beta-d-glucosaminyl-(1->3)-beta-d-galactosyl-(1->4)-beta-d-glucosylceramide(1-) + cmp c9h12n3o8p | Golgi apparatus | 2.4.99.10 | St3gal6 or St3gal3 | -
Alpha-(1,3)-fucosyltransferase | gdp-l-fucose + alpha-n-acetylneuraminosyl-(2->3)-beta-d-galactosyl-(1->4)-n-acetyl-beta-d-glucosaminyl-(1->3)-beta-d-galactosyl-(1->4)-beta-d-glucosylceramide(1-) -> proton + gdp c10h12n5o11p2 + iv3-a-neuac,iii3-a-fuc-nlc4cer | Golgi apparatus | - | Fut9 | -

Subsystem: BLOOD GROUP SYNTHESIS